# De Novo Triacylglycerol Biosynthesis TG(20:1(11Z)/20:3(8Z,11Z,14Z)/20:4(8Z,11Z,14Z,17Z)) (SMP0091656, PW092677)

Organism: Rattus norvegicus
Category: Metabolic

## Reactions
1. NADH + Dihydroxyacetone phosphate + Hydrogen Ion => NAD + Glycerol 3-phosphate; enzyme: Glycerol-3-phosphate dehydrogenase [NAD(+)], cytoplasmic (Gpd1l)
2. Gondoyl-CoA + Glycerol 3-phosphate => Coenzyme A + LPA(20:1(11Z)/0:0); enzyme: Glycerol-3-phosphate acyltransferase 2, mitochondrial (Gpat2)
3. Transport: LPA(20:1(11Z)/0:0) [Mitochondrial Outer Membrane] => LPA(20:1(11Z)/0:0) [Endoplasmic Reticulum Membrane]
4. LPA(20:1(11Z)/0:0) + Dihomo-gamma-Linolenoyl-CoA => Coenzyme A + PA(20:1(11Z)/20:3(8Z,11Z,14Z)); enzyme: 1-acylglycerol-3-phosphate O-acyltransferase 1
5. Water + PA(20:1(11Z)/20:3(8Z,11Z,14Z)) => DG(20:1(11Z)/20:3(8Z,11Z,14Z)/0:0) + Phosphate; enzyme: Lipin 2
6. DG(20:1(11Z)/20:3(8Z,11Z,14Z)/0:0) + Eicosatetraenoyl-CoA => Coenzyme A + TG(20:1(11Z)/20:3(8Z,11Z,14Z)/20:4(8Z,11Z,14Z,17Z)); enzyme: Diacylglycerol O-acyltransferase (Dgat1)

## Linked pathways
Glycolysis via Dihydroxyacetone phosphate

## Proteins
Glycerol-3-phosphate dehydrogenase [NAD(+)] (Gpd1l, D3ZAP9); Glycerol-3-phosphate acyltransferase 2, mitochondrial (Gpat2, D3ZI76); 1-acylglycerol-3-phosphate O-acyltransferase 1; Lipin 2; Diacylglycerol O-acyltransferase 1 (Dgat1, Q9ERM3)

## Metabolites
Coenzyme A; DG(20:1(11Z)/20:3(8Z,11Z,14Z)/0:0); Dihomo-gamma-Linolenoyl-CoA; Dihydroxyacetone phosphate; Eicosatetraenoyl-CoA; Glycerol 3-phosphate; Gondoyl-CoA; Hydrogen Ion; LPA(20:1(11Z)/0:0); NAD; NADH; PA(20:1(11Z)/20:3(8Z,11Z,14Z)); Phosphate; TG(20:1(11Z)/20:3(8Z,11Z,14Z)/20:4(8Z,11Z,14Z,17Z)); Water

## Description
A triglyceride (TG, triacylglycerol, TAG, or triacylglyceride) is an ester derived from glycerol and three fatty acids. Triglycerides are the main constituents of body fat in humans and other animals, as well as vegetable fat. They are also present in the blood to enable the bidirectional transference of adipose fat and blood glucose from the liver, and are a major component of human skin oils (Wikipedia). De novo biosynthesis of triglycerides is also known as the phosphatidic acid pathway, and it is mainly associated with the liver and adipose tissue. All membrane-localized enzymes are coloured dark green in the image. First, dihydroxyacetone phosphate (or glycerone phosphate) from glycolysis is used by the cytosolic enzyme glycerol-3-phosphate dehydrogenase [NAD(+)] to synthesize sn-glycerol 3-phosphate. Second, the mitochondrial outer membrane enzyme glycerol-3-phosphate acyltransferase esterifies an acyl-group to the sn-1 position of sn-glycerol 3-phosphate to form 1-acyl-sn-glycerol 3-phosphate (lysophosphatidic acid or LPA). The next three steps are localized to the endoplasmic reticulum membrane. The enzyme 1-acyl-sn-glycerol-3-phosphate acyltransferase converts LPA into phosphatidic acid (1,2-diacyl-sn-glycerol 3-phosphate) by esterifying an acyl-group to the sn-2 position of the glycerol backbone. Next, magnesium-dependent phosphatidate phosphatase catalyzes the conversion of phosphatidic acid into diacylglycerol. Last, the enzyme diacylglycerol O-acyltransferase synthesizes triacylglycerol from diacylglycerol and a fatty acyl-CoA.